One subsystem of 76123.5 (emmamglass/ProbioticsAndWomensHealth), a genome-scale metabolic model of Hoylesella enoeca: 4 reactions and 4 genes.
The model file names no subsystems; reactions are grouped by the subsystem or pathway that their identifiers have in BiGG, VMH, KEGG or MetaCyc, so a group may be only a fragment of its pathway.
Gene identifiers with a prefix, such as thc:TCCBUS3UF1_17280, appear to be sequence matches in KEGG and can belong to other species.

1. Dienelactone Hydrolase, EC 3.1.1.45
   2-Chloro-5-methyl-cis-dienelactone + H2O <=> 2-Chloro-5-methylmaleylacetate + H+  (cytosol)
   Genes: thc:TCCBUS3UF1_17280 or sand:H3309_06315 or llu:AKJ09_01258

2. Dienelactone Hydrolase, EC 3.1.1.45
   3-Chloro-2-methylmaleylacetate + H+ => 3-Chloro-2-methyldienelactone + H2O  (cytosol)
   Genes: thc:TCCBUS3UF1_17280 or sand:H3309_06315 or llu:AKJ09_01258

3. Toluene,NADPH:oxogen oxidoreductase (2-hydroxylating), EC 1.14.13.7
   Toluol + NADPH + O2 + H+ => o-Cresol + H2O + NADP  (cytosol)
   Genes: adv:DJ533_11015

4. o-Cresol,NADPH:oxogen oxidoreductase (2-hydroxylating), EC 1.14.13.7
   NADPH + O2 + H+ + o-Cresol => 3-Methylcatechol + H2O + NADP  (cytosol)
   Genes: adv:DJ533_11015

Subsystem: Toluene degradation